Histidine metabolism - Flavobacterium psychrophilum V4-24
KEGG pathway fpw00340
Organism: Flavobacterium psychrophilum V4-24 (Prokaryotes > Bacteria > Bacteroidota > Flavobacterium)
Genes are placed on KEGG's reference pathway by orthology. The organism may not use every step.
Only part of this genome's gene assignments is listed here.
Class: Metabolism > Amino acid metabolism

## Histidine biosynthesis, PRPP => histidine (module M00026, complete in this genome)
Step 1: 5-Phospho-alpha-D-ribose 1-diphosphate <=> 1-(5-Phospho-D-ribosyl)-ATP. 1-(5-Phospho-D-ribosyl)-ATP + Diphosphate <=> ATP + 5-Phospho-alpha-D-ribose 1-diphosphate (R01071, EC 2.4.2.17). Catalysed by ATP phosphoribosyltransferase: IA04_04425.
Step 2: 1-(5-Phospho-D-ribosyl)-ATP => Phosphoribosyl-AMP. 1-(5-Phospho-D-ribosyl)-ATP + H2O <=> Phosphoribosyl-AMP + Diphosphate (R04035, EC 3.6.1.31). Catalysed by phosphoribosyl-AMP cyclohydrolase / phosphoribosyl-ATP pyrophosphohydrolase: IA04_04390.
Step 3: Phosphoribosyl-AMP => 5-(5-Phospho-D-ribosylaminoformimino)-1-(5-phosphoribosyl)-imidazole-4-carboxamide. Phosphoribosyl-AMP + H2O <=> 5-(5-Phospho-D-ribosylaminoformimino)-1-(5-phosphoribosyl)-imidazole-4-carboxamide (R04037, EC 3.5.4.19). Catalysed by phosphoribosyl-AMP cyclohydrolase / phosphoribosyl-ATP pyrophosphohydrolase: IA04_04390.
Step 4: 5-(5-Phospho-D-ribosylaminoformimino)-1-(5-phosphoribosyl)-imidazole-4-carboxamide <=> N-(5'-Phospho-D-1'-ribulosylformimino)-5-amino-1-(5''-phospho-D-ribosyl)-4-imidazolecarboxamide (R04640, EC 5.3.1.16). Catalysed by phosphoribosylformimino-5-aminoimidazole carboxamide ribotide isomerase: IA04_04400.
Step 5: N-(5'-Phospho-D-1'-ribulosylformimino)-5-amino-1-(5''-phospho-D-ribosyl)-4-imidazolecarboxamide => D-erythro-1-(Imidazol-4-yl)glycerol 3-phosphate. N-(5'-Phospho-D-1'-ribulosylformimino)-5-amino-1-(5''-phospho-D-ribosyl)-4-imidazolecarboxamide + L-Glutamine <=> D-erythro-1-(Imidazol-4-yl)glycerol 3-phosphate + 1-(5'-Phosphoribosyl)-5-amino-4-imidazolecarboxamide + L-Glutamate (R04558, EC 4.3.2.10). Catalysed by imidazole glycerol-phosphate synthase subunit HisF: IA04_04395; imidazole glycerol-phosphate synthase subunit HisH: IA04_04405.
Step 6: D-erythro-1-(Imidazol-4-yl)glycerol 3-phosphate => 3-(Imidazol-4-yl)-2-oxopropyl phosphate. D-erythro-1-(Imidazol-4-yl)glycerol 3-phosphate <=> 3-(Imidazol-4-yl)-2-oxopropyl phosphate + H2O (R03457, EC 4.2.1.19). Catalysed by imidazoleglycerol-phosphate dehydratase / histidinol-phosphatase: IA04_04410.
Step 7: 3-(Imidazol-4-yl)-2-oxopropyl phosphate <=> L-Histidinol phosphate. L-Histidinol phosphate + 2-Oxoglutarate <=> 3-(Imidazol-4-yl)-2-oxopropyl phosphate + L-Glutamate (R03243, EC 2.6.1.9). Catalysed by histidinol-phosphate aminotransferase: IA04_04415.
Step 8: L-Histidinol phosphate => L-Histidinol. L-Histidinol phosphate + H2O <=> L-Histidinol + Orthophosphate (R03013, EC 3.1.3.15). Catalysed by imidazoleglycerol-phosphate dehydratase / histidinol-phosphatase: IA04_04410.
Step 9: L-Histidinol => L-Histidinal. L-Histidinol + NAD+ <=> L-Histidinal + NADH + H+ (R03012, EC 1.1.1.23). Catalysed by histidinol dehydrogenase: IA04_04420.
Step 10: L-Histidinal => L-Histidine. L-Histidinal + H2O + NAD+ <=> L-Histidine + NADH + H+ (R01163, EC 1.1.1.23). Catalysed by histidinol dehydrogenase: IA04_04420.

## Histidine degradation, histidine => N-formiminoglutamate => glutamate (module M00045, complete in this genome)
Step 1: L-Histidine => Urocanate. L-Histidine <=> Urocanate + Ammonia (R01168, EC 4.3.1.3). Catalysed by histidine ammonia-lyase: IA04_03815, IA04_11190.
Step 2: Urocanate => 4-Imidazolone-5-propanoate. 4-Imidazolone-5-propanoate <=> Urocanate + H2O (R02914, EC 4.2.1.49). Catalysed by urocanate hydratase: IA04_09520.
Step 3: 4-Imidazolone-5-propanoate => N-Formimino-L-glutamate. 4-Imidazolone-5-propanoate + H2O <=> N-Formimino-L-glutamate (R02288, EC 3.5.2.7). Catalysed by imidazolonepropionase: IA04_08575.
Step 4: N-Formimino-L-glutamate => N-Formyl-L-glutamate. Reaction R02286.
Step 5: N-Formyl-L-glutamate => L-Glutamate. Reaction R00525.
- Alternative to steps 4-5: N-Formimino-L-glutamate => L-Glutamate. N-Formimino-L-glutamate + H2O <=> L-Glutamate + Formamide (R02285, EC 3.5.3.8). Catalysed by formiminoglutamase: IA04_08170.

## Further reactions
- Imidazole-4-acetaldehyde => Imidazole-4-acetate. Imidazole-4-acetaldehyde + NAD+ + H2O <=> Imidazole-4-acetate + NADH + H+ (R04065, EC 1.2.1.3). Catalysed by aldehyde dehydrogenase (NAD+): IA04_04085.

## Modules complete in this genome
- Histidine biosynthesis, PRPP => histidine (M00026)
- Histidine degradation, histidine => N-formiminoglutamate => glutamate (M00045)
